Citric acid cycle in Salmonella enterica subsp enterica serovar Enteritidis str 08 0128
Subsystem of AGORA2 Salmonella enterica subsp enterica serovar Enteritidis str 08 0128, a genome-scale metabolic model of Salmonella enterica subsp enterica serovar Enteritidis str 08 0128, version 2.01. It holds 22 reactions and 34 genes.

reaction | equation | compartment | EC | gene rule | PMID
aconitase (half-reaction A, Citrate hydro-lyase) | Citrate <-> cis-Aconitate + H2O | cytosol | 4.2.1.3 | YS5_RS0113945 or (YS5_RS0101515 and YS5_RS0101515) | -
aconitase (half-reaction B, Isocitrate hydro-lyase) | cis-Aconitate + H2O <-> Isocitrate | cytosol | 4.2.1.3 | YS5_RS0113945 or (YS5_RS0101515 and YS5_RS0101515) | -
isocitrate dehydrogenase NAD irreversible | Isocitrate + NAD+ -> 2-Oxoglutarate + CO2 + NADH | cytosol | - | - | -
2-oxoglutarate dehydrogenase | 2-Oxoglutarate + H+ + Thiamine diphosphate -> 3-Carboxy-1-hydroxypropyl-ThPP + CO2 | cytosol | 1.2.4.2 | 1182760.3.1718_12.peg or 1182760.3.1719_11.peg or 1182760.3.2835_13.peg | -
3-Carboxy-1-hydroxypropyl-ThPP:lipoamide | 3-Carboxy-1-hydroxypropyl-ThPP + lipoamide <-> S-Succinyldihydrolipoamide + Thiamine diphosphate | cytosol | 1.2.4.2 | 1182760.3.1718_12.peg or 1182760.3.1719_11.peg or 1182760.3.2835_13.peg | -
Isocitrate Dehydrogenase (NADP) | Isocitrate + NADP+ -> 2-Oxoglutarate + CO2 + NADPH | cytosol | 1.1.1.42 | 1182760.3.845_7.peg | -
Isocitrate lyase | Isocitrate -> glyoxylate + Succinate | cytosol | 4.1.3.1 | 1182760.3.4490_41.peg | -
succinate dehydrogenase | FAD + Succinate -> FADH2 + Fumarate | cytosol | - | - | -
fumarate reductase | Fumarate + Menaquinol 8 -> Menaquinone 8 + Succinate | cytosol | 1.3.99.1 | 1182760.3.2643_24.peg or 1182760.3.2644_26.peg | -
succinate dehydrogenase (irreversible) (menaquinone8) | Menaquinone 8 + Succinate -> Fumarate + Menaquinol 8 | cytosol | - | 1182760.3.1722_33.peg or 1182760.3.1723_29.peg | -
fumarate reductase | 2-Demethylmenaquinol 8 + Fumarate -> 2-Demethylmenaquinone 8 + Succinate | cytosol | 1.3.99.1 | 1182760.3.2643_24.peg or 1182760.3.2644_26.peg | -
succinate dehydrogenase (irreversible) | Ubiquinone-8 + Succinate -> Fumarate + Ubiquinol-8 | cytosol | 1.3.5.2 | 1182760.3.1722_33.peg or 1182760.3.1723_29.peg | -
fumarate reductase | Fumarate + Ubiquinol-8 -> Ubiquinone-8 + Succinate | cytosol | 1.3.99.1 | - | -
succinyl-CoA synthetase (ADP-forming) | ATP + CoA + Succinate <-> ADP + phosphate + Succinyl-CoA | cytosol | 6.2.1.5 | 1182760.3.1716_20.peg or 1182760.3.1717_21.peg | -
succinyl-CoA:enzyme N6-(dihydrolipoyl)lysine S-succinyltransferase, irreversible | dihydrolipoamide + Succinyl-CoA -> S-Succinyldihydrolipoamide + CoA | cytosol | - | 1182760.3.1718_12.peg or 1182760.3.1719_11.peg or 1182760.3.2835_13.peg | -
Fumarase | Fumarate + H2O <-> L-malate | cytosol | 4.2.1.2 | 1182760.3.2658_36.peg or 1182760.3.2683_35.peg or 1182760.3.591_36.peg or 1182760.3.592_34.peg | -
Malate Dehydrogenase | L-malate + NAD+ <-> H+ + NADH + Oxaloacetate | cytosol | 1.1.1.299, 1.1.1.37 | 1182760.3.1577_38.peg or 1182760.3.4500_38.peg | -
Oxaloacetate synthase, reversible | Citrate + CoA + H+ <-> Acetyl-CoA + H2O + Oxaloacetate | cytosol | 2.3.3.1, 2.3.3.3, 4.1.3.7 | 1182760.3.1724.peg | -
phosphoenolpyruvate carboxykinase | ATP + Oxaloacetate -> ADP + CO2 + Phosphoenolpyruvate | cytosol | 4.1.1.49 | YS5_RS0105410 | -
malic enzyme (NAD) | L-malate + NAD+ -> CO2 + NADH + Pyruvate | cytosol | 1.1.1.38 | YS5_RS0102425 | -
Citrate Lyase | Citrate -> Acetate + Oxaloacetate | cytosol | 4.1.3.6 | (YS5_RS0108960 or YS5_RS0114460) or (YS5_RS0114455 or YS5_RS0108965) or (YS5_RS0114465 or YS5_RS0108955) | -
succinate dehyrdogenase | FADH2 + Ubiquinone-8 <-> FAD + Ubiquinol-8 | cytosol | 1.3.99.1 | ((YS5_RS0113015 or YS5_RS0108455) and (YS5_RS0113020 or YS5_RS0108450)) or YS5_RS0108465 or YS5_RS0108460 | -

Genes: 1182760.3.1718_12.peg, 1182760.3.1719_11.peg, 1182760.3.2835_13.peg, YS5_RS0113945, YS5_RS0101515, YS5_RS0108960, YS5_RS0114460, YS5_RS0114455, YS5_RS0108965, YS5_RS0114465, YS5_RS0108955, 1182760.3.2643_24.peg, 1182760.3.2644_26.peg, 1182760.3.2658_36.peg, 1182760.3.2683_35.peg, 1182760.3.591_36.peg, 1182760.3.592_34.peg, 1182760.3.845_7.peg, 1182760.3.4490_41.peg, 1182760.3.1577_38.peg, 1182760.3.4500_38.peg, YS5_RS0102425, 1182760.3.1724.peg, YS5_RS0105410, YS5_RS0113015, YS5_RS0108455, YS5_RS0113020, YS5_RS0108450, YS5_RS0108465, YS5_RS0108460, 1182760.3.1722_33.peg, 1182760.3.1723_29.peg, 1182760.3.1716_20.peg, 1182760.3.1717_21.peg